One subsystem of Cecum.out.p_ctg.gfa.seq.fa.len.linear.fa.bin.852 (ParkinsonLab/ChickenGIT_modeling), a genome-scale metabolic model of an organism or community that the file does not name: 4 reactions and 2 genes.

1. D-glucose-6-phosphate aldose-ketose-isomerase, EC 5.3.1.9
   D-glucose-6-phosphate <=> D-fructose-6-phosphate  (cytosol)
   Genes: sequence_2_287094_285955 or sequence_5_150114_148786

2. beta-D-Glucose 6-phosphate ketol-isomerase, EC 5.3.1.9
   beta-D-Glucose 6-phosphate <=> D-fructose-6-phosphate  (cytosol)
   Genes: sequence_2_287094_285955 or sequence_5_150114_148786

3. alpha-D-Glucose 6-phosphate ketol-isomerase, EC 5.3.1.9
   D-glucose-6-phosphate <=> beta-D-Glucose 6-phosphate  (cytosol)
   Genes: sequence_2_287094_285955 or sequence_5_150114_148786

4. alpha-D-Glucose 6-phosphate ketol-isomerase, EC 5.3.1.9
   6-O-phosphonato-alpha-D-glucopyranose <=> 6-O-phosphonato-beta-D-fructofuranose  (cytosol)
   Genes: sequence_2_287094_285955 or sequence_5_150114_148786

Genes: sequence_2_287094_285955, sequence_5_150114_148786

Subsystem: UDP-N-acetyl-D-glucosamine biosynthesis I